A KEGG organism pathway
Organism: Xenorhabdus nematophila AN6/1 (Prokaryotes > Bacteria > Enterobacteria > Xenorhabdus)
Genes are placed on KEGG's reference pathway by orthology. The organism may not use every step.

Reaction sequence 1
1) Acetyl-CoA + Oxaloacetate <=> Citrate. Citrate + CoA <=> Acetyl-CoA + H2O + Oxaloacetate (R00351, EC 2.3.3.1). Catalysed by citrate synthase: gltA (XNC2_1365).
2) Citrate <=> Isocitrate. Citrate <=> cis-Aconitate + H2O (R01325, EC 4.2.1.3). Catalysed by aconitate hydratase: acnA (XNC2_2322); aconitate hydratase 2 / 2-methylisocitrate dehydratase: acnB (XNC2_1073). Then: Isocitrate <=> cis-Aconitate + H2O (R01900, EC 4.2.1.3). Catalysed by aconitate hydratase: acnA; aconitate hydratase 2 / 2-methylisocitrate dehydratase: acnB. Alternatively: Citrate <=> Isocitrate (R01324, EC 4.2.1.3). Catalysed by aconitate hydratase: acnA; aconitate hydratase 2 / 2-methylisocitrate dehydratase: acnB.
3) Isocitrate => 2-Oxoglutarate. Isocitrate + NADP+ <=> Oxalosuccinate + NADPH + H+ (R01899, EC 1.1.1.42). Catalysed by isocitrate dehydrogenase: icd (XNC2_2601). Then: Oxalosuccinate <=> 2-Oxoglutarate + CO2 (R00268, EC 1.1.1.42). Catalysed by isocitrate dehydrogenase: icd. Alternatively: Isocitrate + NADP+ <=> 2-Oxoglutarate + CO2 + NADPH + H+ (R00267, EC 1.1.1.42). Catalysed by isocitrate dehydrogenase: icd.
4) 2-Oxoglutarate + Enzyme N6-(lipoyl)lysine => [Dihydrolipoyllysine-residue succinyltransferase] S-succinyldihydrolipoyllysine. 2-Oxoglutarate + Thiamin diphosphate <=> 3-Carboxy-1-hydroxypropyl-ThPP + CO2 (R00621, EC 1.2.4.2). Catalysed by 2-oxoglutarate dehydrogenase E1 component: sucA (XNC2_1370). Then: 3-Carboxy-1-hydroxypropyl-ThPP + Enzyme N6-(lipoyl)lysine <=> [Dihydrolipoyllysine-residue succinyltransferase] S-succinyldihydrolipoyllysine + Thiamin diphosphate (R03316, EC 1.2.4.2). Catalysed by 2-oxoglutarate dehydrogenase E1 component: sucA. Alternatively: 2-Oxoglutarate + Enzyme N6-(lipoyl)lysine <=> [Dihydrolipoyllysine-residue succinyltransferase] S-succinyldihydrolipoyllysine + CO2 (R01700, EC 1.2.4.2). Catalysed by 2-oxoglutarate dehydrogenase E1 component: sucA.
5) [Dihydrolipoyllysine-residue succinyltransferase] S-succinyldihydrolipoyllysine <=> Succinyl-CoA + Enzyme N6-(dihydrolipoyl)lysine. Succinyl-CoA + Enzyme N6-(dihydrolipoyl)lysine <=> CoA + [Dihydrolipoyllysine-residue succinyltransferase] S-succinyldihydrolipoyllysine (R02570, EC 2.3.1.61). Catalysed by 2-oxoglutarate dehydrogenase E2 component (dihydrolipoamide succinyltransferase): sucB (XNC2_1371).
6) Enzyme N6-(dihydrolipoyl)lysine <=> Enzyme N6-(lipoyl)lysine. Enzyme N6-(dihydrolipoyl)lysine + NAD+ <=> Enzyme N6-(lipoyl)lysine + NADH + H+ (R07618, EC 1.8.1.4). Catalysed by dihydrolipoyl dehydrogenase: lpd (XNC2_1065).
7) Succinyl-CoA <=> Succinate. ATP + Succinate + CoA <=> ADP + Orthophosphate + Succinyl-CoA (R00405, EC 6.2.1.5). Catalysed by succinyl-CoA synthetase alpha subunit: sucD (XNC2_1373); succinyl-CoA synthetase beta subunit: sucC (XNC2_1372).
8) Succinate <=> Fumarate. Quinone + Succinate <=> Hydroquinone + Fumarate (R02164, EC 1.3.5.1). Catalysed by succinate dehydrogenase flavoprotein subunit: sdhA (XNC2_1368); succinate dehydrogenase iron-sulfur subunit: sdhB (XNC2_1369); succinate dehydrogenase cytochrome b subunit: sdhC (XNC2_1366); succinate dehydrogenase membrane anchor subunit: sdhD (XNC2_1367); succinate dehydrogenase flavoprotein subunit: frdA (XNC2_0624); succinate dehydrogenase iron-sulfur subunit: frdB (XNC2_0623); succinate dehydrogenase subunit C: frdC (XNC2_0622); succinate dehydrogenase subunit D: frdD (XNC2_0621).
9) Fumarate <=> (S)-Malate. (S)-Malate <=> Fumarate + H2O (R01082, EC 4.2.1.2). Catalysed by fumarate hydratase, class II: fumC (XNC2_2232).
10) (S)-Malate <=> Oxaloacetate. (S)-Malate + NAD+ <=> Oxaloacetate + NADH + H+ (R00342, EC 1.1.1.37). Catalysed by malate dehydrogenase: mdh (XNC2_0474).

Reaction sequence 2
1) Pyruvate + Thiamin diphosphate => 2-(alpha-Hydroxyethyl)thiamine diphosphate. Pyruvate + Thiamin diphosphate <=> 2-(alpha-Hydroxyethyl)thiamine diphosphate + CO2 (R00014, EC 1.2.4.1). Catalysed by pyruvate dehydrogenase E1 component: aceE (XNC2_1063).
2) 2-(alpha-Hydroxyethyl)thiamine diphosphate + Enzyme N6-(lipoyl)lysine <=> [Dihydrolipoyllysine-residue acetyltransferase] S-acetyldihydrolipoyllysine + Thiamin diphosphate (R03270, EC 1.2.4.1). Catalysed by pyruvate dehydrogenase E1 component: aceE.
3) [Dihydrolipoyllysine-residue acetyltransferase] S-acetyldihydrolipoyllysine <=> Acetyl-CoA + Enzyme N6-(dihydrolipoyl)lysine. Acetyl-CoA + Enzyme N6-(dihydrolipoyl)lysine <=> CoA + [Dihydrolipoyllysine-residue acetyltransferase] S-acetyldihydrolipoyllysine (R02569, EC 2.3.1.12). Catalysed by pyruvate dehydrogenase E2 component (dihydrolipoyllysine-residue acetyltransferase): aceF (XNC2_1064).
* Alternative to steps 1-3: Pyruvate => Acetyl-CoA. Pyruvate + CoA + NAD+ <=> Acetyl-CoA + CO2 + NADH + H+ (R00209, EC 1.2.1.104). Catalysed by pyruvate dehydrogenase E1 component: aceE; dihydrolipoyl dehydrogenase: lpd; pyruvate dehydrogenase E2 component (dihydrolipoyllysine-residue acetyltransferase): aceF.
4) Enzyme N6-(dihydrolipoyl)lysine <=> Enzyme N6-(lipoyl)lysine. Reaction R07618 (lpd), as in step 6 of reaction sequence 1.

Further reactions
* Oxaloacetate => Phosphoenolpyruvate. ATP + Oxaloacetate <=> ADP + Phosphoenolpyruvate + CO2 (R00341, EC 4.1.1.49). Catalysed by phosphoenolpyruvate carboxykinase (ATP): pck (XNC2_4438).

Compounds on the reference map, across all species
Pyruvate; Acetyl-CoA; 2-Oxoglutarate; Oxaloacetate; Succinate; Thiamin diphosphate; Phosphoenolpyruvate; Succinyl-CoA; Fumarate; (S)-Malate; Citrate; Isocitrate; cis-Aconitate; 2-(alpha-Hydroxyethyl)thiamine diphosphate; Oxalosuccinate; 3-Carboxy-1-hydroxypropyl-ThPP; Enzyme N6-(lipoyl)lysine; Enzyme N6-(dihydrolipoyl)lysine; [Dihydrolipoyllysine-residue succinyltransferase] S-succinyldihydrolipoyllysine; [Dihydrolipoyllysine-residue acetyltransferase] S-acetyldihydrolipoyllysine

The pathway described above: Citrate cycle (TCA cycle) - Xenorhabdus nematophila AN6/1
KEGG pathway xnm00020
Class: Metabolism > Carbohydrate metabolism

The citrate cycle (TCA cycle, Krebs cycle) is an important aerobic pathway for the final steps of the oxidation of carbohydrates and fatty acids. The cycle starts with acetyl-CoA, the activated form of acetate, derived from glycolysis and pyruvate oxidation for carbohydrates and from beta oxidation of fatty acids. The two-carbon acetyl group in acetyl-CoA is transferred to the four-carbon compound of oxaloacetate to form the six-carbon compound of citrate. In a series of reactions two carbons in citrate are oxidized to CO2 and the reaction pathway supplies NADH for use in the oxidative phosphorylation and other metabolic processes. The pathway also supplies important precursor metabolites including 2-oxoglutarate. At the end of the cycle the remaining four-carbon part is transformed back to oxaloacetate. According to the genome sequence data, many organisms seem to lack genes for the full cycle, but contain genes for specific segments.

Modules complete in this genome
* Citrate cycle, first carbon oxidation, oxaloacetate => 2-oxoglutarate (M00010)
* Citrate cycle, second carbon oxidation, 2-oxoglutarate => oxaloacetate (M00011)
* Gluconeogenesis, oxaloacetate => fructose-6P (M00003)
* Citrate cycle (TCA cycle, Krebs cycle) (M00009)
* Pyruvate oxidation, pyruvate => acetyl-CoA (M00307)
* Methylcitrate cycle (M00982)

Related pathways
* Glycolysis / Gluconeogenesis; Ascorbate and aldarate metabolism; Fatty acid biosynthesis; Fatty acid degradation; Oxidative phosphorylation; Arginine biosynthesis; Alanine, aspartate and glutamate metabolism; Valine, leucine and isoleucine degradation; Tyrosine metabolism; D-Amino acid metabolism; Glyoxylate and dicarboxylate metabolism
